Galactose metabolism in Chlamydia trachomatis L2/25667R
Subsystem of Path2Models BMID000000142143, a genome-scale metabolic model of Chlamydia trachomatis L2/25667R. It holds 5 reactions and 2 genes.
The model assigns no subsystems; reactions are grouped by the KEGG pathway of their KEGG reaction, so a group may be only a fragment of its pathway. Arrows are two-way because the pipeline did not curate directions.

1. ATP:D-tagatose-6-phosphate 1-phosphotransferase, EC 2.7.1.11, 2.7.1.144, 2.7.1.145, 2.7.1.56
   H(+) + D-tagatose 1,6-bisphosphate + ADP ⇌ ATP + D-tagatofuranose 6-phosphate(2-)  (intracellular)
   Genes: L225667R_00207

2. CTP:D-Tagatose 6-phosphate 1-phosphotransferase, EC 2.7.1.11
   2 H(+) + D-tagatose 1,6-bisphosphate + CDP ⇌ CTP(3-) + D-tagatofuranose 6-phosphate(2-)  (intracellular)
   Genes: L225667R_00207

3. UTP:D-Tagatose 6-phosphate 1-phosphotransferase, EC 2.7.1.11
   2 H(+) + D-tagatose 1,6-bisphosphate + UDP ⇌ UTP (3-) + D-tagatofuranose 6-phosphate(2-)  (intracellular)
   Genes: L225667R_00207

4. ITP:D-Tagatose 6-phosphate 1-phosphotransferase, EC 2.7.1.11
   2 H(+) + D-tagatose 1,6-bisphosphate + IDP ⇌ ITP(3-) + D-tagatofuranose 6-phosphate(2-)  (intracellular)
   Genes: L225667R_00207

5. alpha-D-Glucose 1-phosphate 1,6-phosphomutase, EC 5.4.2.10, 5.4.2.2, 5.4.2.5, 5.4.2.6, 5.4.2.8
   alpha-D-glucose 6-phosphate(2-) ⇌ alpha-D-glucose 1-phosphate(2-)  (intracellular)
   Genes: MetaCyc_GJU4_309_MONOMER